One subsystem of Path2Models BMID000000142756, a genome-scale metabolic model of Streptococcus suis D9: 3 reactions and 3 genes.
The model assigns no subsystems; reactions are grouped by the KEGG pathway of their KEGG reaction, so a group may be only a fragment of its pathway. Arrows are two-way because the pipeline did not curate directions.

1. 5,10-Methylenetetrahydrofolate:glycine hydroxymethyltransferase, EC 2.1.2.1
   (6R)-5,10-methylenetetrahydrofolate + H2O + glycine <=> L-serine + (6S)-5,6,7,8-tetrahydrofolate  (intracellular)
   Genes: SSUD9_0998

2. L-aspartate:ammonia ligase (AMP-forming), EC 6.3.1.1, 6.3.5.4
   H(+) + diphosphate(3-) + AMP + L-asparagine zwitterion <=> NH4(+) + ATP + L-aspartate(1-)  (intracellular)
   Genes: SSUD9_0485 or SSUD9_0372

3. L-Asparagine amidohydrolase, EC 3.5.1.1, 3.5.1.38, 3.5.5.4
   NH4(+) + L-aspartate(1-) <=> L-asparagine zwitterion + H2O  (intracellular)
   Genes: SSUD9_0372 or SSUD9_0485

Genes: SSUD9_0485, SSUD9_0372, SSUD9_0998

Subsystem: Cyanoamino acid metabolism